Benzoate degradation in Parabacteroides merdae CL03T12C32
Subsystem of 999420.3 (emmamglass/ProbioticsAndWomensHealth), a genome-scale metabolic model of Parabacteroides merdae CL03T12C32. It holds 4 reactions and 6 genes.
The model file names no subsystems; reactions are grouped by the subsystem or pathway that their identifiers have in BiGG, VMH, KEGG or MetaCyc, so a group may be only a fragment of its pathway.
The model names genes by KEGG entries, such as fib:A6C57_12635. These are probably homologs, not this organism's own genes.

1. 4-Carboxymuconolactone carboxy-lyase, EC 4.1.1.44
   4-Carboxymuconolactone + H+ => 3-oxoadipate-enol-lactone + CO2  (cytosol)
   Genes: fib:A6C57_12635 or parc:CI960_07510 or puv:PUV_17820 or bun:Bun01g_24930

2. 4-Hydroxy-4-Methyl-2-Oxoglutarate Pyruvate-Lyase (Pyruvate-Forming), EC 4.1.3.17
   Parapyruvate <=> 2 Pyruvate  (cytosol)
   Genes: slq:M495_16775

3. 4-Carboxy-4-Hydroxy-2-Oxoadipate Oxaloacetate-Lyase (Pyruvate-Forming), EC 4.1.3.17
   4-Carboxy-4-hydroxy-2-oxoadipate <=> Pyruvate + Oxaloacetate  (cytosol)
   Genes: slq:M495_16775

4. 2-Hydroxy-4-oxobutane-1,2,4-tricarboxylate 2,3-hydro-lyase, EC 4.2.1.83
   4-Carboxy-4-hydroxy-2-oxoadipate <=> 4-Oxalomesaconate + H2O  (cytosol)
   Genes: pse:NH8B_3548

Genes: fib:A6C57_12635, parc:CI960_07510, puv:PUV_17820, bun:Bun01g_24930, slq:M495_16775, pse:NH8B_3548